Lysine metabolism in Shigella flexneri 4343 70
Subsystem of AGORA2 Shigella flexneri 4343 70, a genome-scale metabolic model of Shigella flexneri 4343 70, version 2.01. It holds 10 reactions and 11 genes.

reaction | equation | compartment | EC | gene rule | PMID
4HTHDS: 4-hydroxy-tetrahydrodipicolinate synthase | L-Aspartate 4-semialdehyde + Pyruvate <-> 4-hydroxy-tetrahydrodipicolinate + Water + proton | cytosol | - | 766160.3.2606.peg | -
4HTHDR: 4-hydroxy-tetrahydrodipicolinate reductase | 4-hydroxy-tetrahydrodipicolinate + proton + Nicotinamide adenine dinucleotide - reduced <-> Water + Nicotinamide adenine dinucleotide + 2,3,4,5-Tetrahydrodipicolinate | cytosol | - | 766160.3.188.peg | -
THDPS: tetrahydrodipicolinate succinylase | Water + Succinyl-CoA + 2,3,4,5-Tetrahydrodipicolinate -> Coenzyme A + N-Succinyl-2-L-amino-6-oxoheptanedioate | cytosol | 2.3.1.117 | 766160.3.325.peg | -
SDPTA: succinyldiaminopimelate transaminase | 2-Oxoglutarate + N-Succinyl-LL-2,6-diaminoheptanedioate <-> L-glutamate + N-Succinyl-2-L-amino-6-oxoheptanedioate | cytosol | 2.6.1.17 | 766160.3.4340_8.peg | -
DAPDA: N-acetyl-L,L-diaminopimelate deacetylase | Water + N6-Acetyl-LL-2,6-diaminoheptanedioate <-> LL-2,6-Diaminoheptanedioate + Acetate | cytosol | 3.5.1.47 | 766160.3.3781_17.peg | -
DAPE: diaminopimelate epimerase | LL-2,6-Diaminoheptanedioate <-> meso-2,6-Diaminoheptanedioate | cytosol | 5.1.1.7 | SF434370_RS03705 | -
DAPDC: diaminopimelate decarboxylase | meso-2,6-Diaminoheptanedioate + proton -> Carbon dioxide + L-lysine | cytosol | 4.1.1.20 | 766160.3.2276_21.peg or 766160.3.3764_22.peg | -
LYSAM: Lysine 2,3-aminomutase (EC 5.4.3.2) | L-lysine <-> (3S)-3,6-Diaminohexanoate | cytosol | 5.4.3.2 | SF434370_RS00675 | -
LYSDC: lysine decarboxylase | proton + L-lysine -> 1,5-Diaminopentane + Carbon dioxide | cytosol | 4.1.1.18 | SF434370_RS17440 | -
SDPDS: succinyl-diaminopimelate desuccinylase | Water + N-Succinyl-LL-2,6-diaminoheptanedioate -> LL-2,6-Diaminoheptanedioate + Succinate | cytosol | 3.5.1.18 | 766160.3.2599.peg | -